Terpenoid backbone biosynthesis in an organism or community that the file does not name
Subsystem of 1496.5996.PATRIC.KEGGprot.bhi (csbl/cdifficile_diet_interactions), a genome-scale metabolic model of an organism or community that the file does not name. It holds 16 reactions and 14 genes.
The model file names no subsystems; reactions are grouped by the subsystem or pathway that their identifiers have in BiGG, VMH, KEGG or MetaCyc, so a group may be only a fragment of its pathway.
The model names genes by KEGG entries, such as psim:KR76_10670. These are probably homologs, not this organism's own genes.

1. 1-Deoxy-D-xylulose-5-phosphate isomeroreductase (rxn19646_c), EC 1.1.1.267
   NADP + 2-C-methyl-D-erythritol4-phosphate <-> NADPH + 1-deoxy-D-xylulose5-phosphate + H+  (cytosol)
   Genes: psim:KR76_10670 or cdf:CD630_21300

2. Cdp-Me Kinase (rxn27525_c), EC 2.7.1.148
   4--cytidine5-diphospho-2-C-methyl-D-erythritol + ATP <-> 2-phospho-4--cytidine5-diphospho-2-C-methyl-D-erythritol + ADP + H+  (cytosol)
   Genes: cdf:CD630_35660

3. 2-C-methyl-D-erythritol 2,4-cyclodiphosphate synthase (rxn28646_c), EC 4.6.1.12
   2-C-methyl-D-erythritol2-4-cyclodiphosphate + CMP -> 2-phospho-4--cytidine5-diphospho-2-C-methyl-D-erythritol  (cytosol)
   Genes: cdf:CD630_00480

4. (E)-4-hydroxy-3-methylbut-2-en-1-yl-diphosphate:oxidized ferredoxin (rxn32619_c), EC 1.17.7.1
   2 H+ + 2-C-methyl-D-erythritol2-4-cyclodiphosphate + 2 Reducedferredoxin <-> 1-Hydroxy-2-methyl-2-butenyl 4-diphosphate + H2O + 2 Oxidizedferredoxin  (cytosol)
   Genes: cdf:CD630_21280

5. (E)-4-hydroxy-3-methylbut-2-en-1-yl diphosphate reductase (rxn26481_c), EC 1.17.1.2
   NADH + H+ + 1-Hydroxy-2-methyl-2-butenyl 4-diphosphate -> H2O + NAD + DMAPP  (cytosol)
   Genes: tfr:BR63_04245 or sth:STH1670 or cdf:CD630_18180

6. Isopentenylpyrophosphate Isomerase (rxn19936_c), EC 5.3.3.2
   Isopentenyldiphosphate <-> DMAPP  (cytosol)
   Genes: mcol:MCOLE_v1c04920

7. (2E,6E)-farnesyl diphosphate synthetase (rxn38135_c), EC 2.5.1.1
   Isopentenyldiphosphate + DMAPP -> PPi + H+ + Geranyldiphosphate  (cytosol)
   Genes: cdf:CD630_12050

8. (2E,6E)-farnesyl diphosphate synthase (rxn38104_c), EC 2.5.1.10
   Geranyldiphosphate + Isopentenyldiphosphate -> PPi + H+ + Farnesyldiphosphate  (cytosol)
   Genes: cdf:CD630_12050

9. Heppp Synthase (rxn29019_c), EC 2.5.1.30
   Farnesyldiphosphate + 4 Isopentenyldiphosphate -> all-trans-Heptaprenyl diphosphate + 4 PPi + 4 H+  (cytosol)
   Genes: cdf:CD630_32720 or sth:STH903

10. Trans,Trans-Farnesyl-Diphosphate:Isopentenyl-Diphosphate Farnesyltranstransferase (rxn38099_c), EC 2.5.1.29
   Isopentenyldiphosphate + Farnesyldiphosphate -> Geranylgeranyl diphosphate + PPi + H+  (cytosol)
   Genes: cdf:CD630_12050

11. (E)-4-hydroxy-3-methylbut-2-en-1-yl diphosphate reductase (rxn19956_c), EC 1.17.1.2
   NADPH + H+ + 1-Hydroxy-2-methyl-2-butenyl 4-diphosphate -> H2O + NADP + Isopentenyldiphosphate  (cytosol)
   Genes: tfr:BR63_04245 or sth:STH1670 or cdf:CD630_18180

12. Di-Trans,Poly-Cis-Decaprenyl-Diphosphate:Isopentenyl-Diphosphate (rxn32376_c), EC 2.5.1.31
   trans,trans,cis-Geranylgeranyl diphosphate + 7 Isopentenyldiphosphate -> Bactoprenyl diphosphate + 7 PPi + 7 H+  (cytosol)
   Genes: cdf:CD630_21360 or cdf:CD630_27620

13. ATP:(R)-mevalonate 5-phosphotransferase (rxn01607_c), EC 2.7.1.36
   Mevalonic acid + ATP <-> 5-phosphomevalonate + ADP + H+  (cytosol)

14. ATP:(R)-5-phosphomevalonate phosphotransferase (rxn02322_c), EC 2.7.4.2
   ATP + H+ + 5-phosphomevalonate <-> ADP + 5-diphosphomevalonate  (cytosol)

15. Atp:(R)-5-Diphosphomevalonate Carboxy-Lyase (Adding Atp; Isopentenyl-Diphosphate-Forming) (rxn00829_c), EC 4.1.1.33
   5-diphosphomevalonate + ATP -> Isopentenyldiphosphate + ADP + Phosphate + CO2  (cytosol)

16. (R)-Mevalonate:NADP+ oxidoreductase (CoA acylating) (rxn01501_c), EC 1.1.1.34
   2 NADP + CoA + Mevalonic acid <-> 2 NADPH + 2 H+ + HMG-CoA  (cytosol)

Genes: psim:KR76_10670, cdf:CD630_21300, mcol:MCOLE_v1c04920, cdf:CD630_21360, cdf:CD630_27620, cdf:CD630_32720, sth:STH903, cdf:CD630_35660, cdf:CD630_00480, cdf:CD630_21280, tfr:BR63_04245, sth:STH1670, cdf:CD630_18180, cdf:CD630_12050